AGORA2 Escherichia coli Envira 8 11: Sulfur metabolism
Organism: Escherichia coli Envira 8 11
13 reactions and 21 genes.

reaction | equation | compartment | EC | gene rule | PMID
S-Alkyl-L-cysteine S-oxide alkyl-sulfenate-lyase | S-Alkyl-L-cysteine S-oxide <-> 2-aminoacrylic acid + Alkyl sulfenate | cytosol | - | ECENVIRA811_RS20380 or WP_000763931.1 | -
Adenosine phosphosulfate reductase (Menaquinol) | Menaquinol 8 + Phosphoadenosine phosphosulfate -> 2 proton + Menaquinone 8 + adenosine 3,5-bismonophosphate(4-) + Sulfite | cytosol | 1.8.4.8 | 1115997.3.3697_12.peg | -
sulfite reductase (NADPH2) | 5 proton + 3 Nicotinamide adenine dinucleotide phosphate - reduced + Sulfite -> 3 Water + Hydrogen sulfide + 3 Nicotinamide adenine dinucleotide phosphate | cytosol | 1.8.1.2 | 1115997.3.3698_14.peg or 1115997.3.3699_15.peg | -
Thiosulfate thiol sulfurtransferase | 2 Reduced glutathione + thiosulfate(2-) <-> Oxidized glutathione + Hydrogen sulfide + Sulfite | cytosol | - | WP_000144602.1 | -
Thiosulfate Sulfurtransferase | hydrogen cyanide + thiosulfate(2-) <-> proton + Sulfite + thiocyanate | cytosol | 2.8.1.1 | ECENVIRA811_RS22425 | -
thiol-containing-reductant:hydroperoxide oxidoreductase | 2 Aryl thiol + Hydroperoxide <-> Water + alcohol + Oxidized thiol-containing reductant (R-S-S-R) | cytosol | - | WP_001068682.1 | -
S-Methyl-3-phospho-1-thio-D-glycerate phosphohydrolase | Water + S-Methyl-3-phospho-1-thio-D-glycerate <-> proton + S-Methyl-1-thio-D-glycerate + hydrogenphosphate | cytosol | - | WP_000032688.1 or ECENVIRA811_RS22225 | -
Sulfoacetaldehyde acetyltransferase | hydrogenphosphate + Sulfoacetaldehyde -> Acetyl phosphate + proton + Sulfite | cytosol | 2.3.3.15 | ECENVIRA811_RS04195 or WP_001285909.1 | -
Sulfate adenyltransferase | ATP + GTP + Water + sulfate -> 5-adenylyl sulfate(2-) + GDP + hydrogenphosphate + Diphosphate | cytosol | 2.7.7.4 | ECENVIRA811_RS18210 and (WP_000372105.1 or ECENVIRA811_RS18215) | -
Taurine dioxygenase | 2-Oxoglutarate + O2 + Taurine -> Aminoacetaldehyde + Carbon dioxide + proton + Sulfite + Succinate | cytosol | 1.14.11.17 | ECENVIRA811_RS04350 | -
FMN-dependent monooxygenase taurine | Reduced FMN + O2 + Taurine -> Aminoacetaldehyde + FMN + Water + proton + Sulfite | cytosol | - | ECENVIRA811_RS07575 or WP_000055996.1 | -
AMP,sulfite:thioredoxin-disulfide oxidoreductase(adenosine-5-phosphosulfate-forming) | Water + Phosphoadenosine phosphosulfate + Reduced thioredoxin -> AMP + 2 proton + hydrogenphosphate + Sulfite + Oxidized thioredoxin | cytosol | 1.8.4.10 | ECENVIRA811_RS18270 and unknown gene | -
Thioredoxin reductase (EC 1.8.1.9) | proton + Nicotinamide adenine dinucleotide phosphate - reduced + Oxidized thioredoxin <-> Nicotinamide adenine dinucleotide phosphate + Reduced thioredoxin | cytosol | 1.8.1.9 | ECENVIRA811_RS07315 or WP_000537418.1 | -